L-arginine biosynthesis I (via L-ornithine) in an organism or community that the file does not name
Subsystem of Generated by homology with MetaCyc database (JunGeng/Microbiota-D3), a genome-scale metabolic model of an organism or community that the file does not name. It holds 4 reactions and 6 genes.

reaction | equation | compartment | EC | gene rule | PMID
carbamoyl phosphate synthase;carbamoyl-phosphate synthetase;carbamoyl phosphate synthetase;glutamine-dependent carbamoyl-phosphate synthase;carbamoyl-phosphate synthase (glutamine-hydrolysing) | 2 ATP + L-glutamine + hydrogencarbonate + H2O -> 2 ADP + carbamoyl phosphate + L-glutamate + 2 H+ + phosphate | system | 6.3.5.5 | WP_008120246.1 or WP_008120248.1 or WP_022361862.1 | -
L-ornithine carbamoyltransferase;ornithine carbamoyltransferase, catabolic | carbamoyl phosphate + L-ornithine <-> L-citrulline + H+ + phosphate | system | 2.1.3.3 | WP_008117195.1 | -
arginosuccinate synthetase;argininosuccinate synthase | ATP + L-aspartate + L-citrulline -> AMP + L-arginino-succinate + diphosphate + H+ | system | 6.3.4.5 | WP_022360976.1 | -
argininosuccinate lyase;argininosuccinase | L-arginino-succinate <-> L-arginine + fumarate | system | 4.3.2.1 | WP_022361852.1 | -

Genes: WP_022360976.1, WP_022361852.1, WP_008120246.1, WP_008120248.1, WP_022361862.1, WP_008117195.1